Pathway: Biosynthesis of nucleotide sugars - Alteromonas stellipolaris R10SW13
KEGG pathway aaw01250
Organism: Alteromonas stellipolaris R10SW13 (Prokaryotes > Bacteria > other Gammaproteobacteria > Alteromonas)
Genes are placed on KEGG's reference pathway by orthology. The organism may not use every step.
Class: Pathway map

UDP-MurNAc biosynthesis, Fru-6P => UDP-MurNAc (module M00995, complete in this genome)
Step 1: D-Fructose 6-phosphate => D-Glucosamine 6-phosphate. L-Glutamine + D-Fructose 6-phosphate <=> L-Glutamate + D-Glucosamine 6-phosphate (R00768, EC 2.6.1.16). Catalysed by glutamine---fructose-6-phosphate transaminase (isomerizing): AVL56_18865.
Step 2: D-Glucosamine 6-phosphate => alpha-D-Glucosamine 1-phosphate. alpha-D-Glucosamine 1-phosphate <=> D-Glucosamine 6-phosphate (R02060, EC 5.4.2.10). Catalysed by phosphoglucosamine mutase: glmM (AVL56_06395).
Step 3: alpha-D-Glucosamine 1-phosphate => N-Acetyl-alpha-D-glucosamine 1-phosphate. Acetyl-CoA + alpha-D-Glucosamine 1-phosphate <=> CoA + N-Acetyl-alpha-D-glucosamine 1-phosphate (R05332, EC 2.3.1.157). Catalysed by bifunctional UDP-N-acetylglucosamine pyrophosphorylase / glucosamine-1-phosphate N-acetyltransferase: glmU (AVL56_18875).
Step 4: N-Acetyl-alpha-D-glucosamine 1-phosphate => UDP-N-acetyl-alpha-D-glucosamine. UTP + N-Acetyl-alpha-D-glucosamine 1-phosphate <=> Diphosphate + UDP-N-acetyl-alpha-D-glucosamine (R00416, EC 2.7.7.23). Catalysed by bifunctional UDP-N-acetylglucosamine pyrophosphorylase / glucosamine-1-phosphate N-acetyltransferase: glmU.
Step 5: UDP-N-acetyl-alpha-D-glucosamine => UDP-N-acetyl-3-(1-carboxyvinyl)-D-glucosamine. Phosphoenolpyruvate + UDP-N-acetyl-alpha-D-glucosamine <=> UDP-N-acetyl-3-(1-carboxyvinyl)-D-glucosamine + Orthophosphate (R00660, EC 2.5.1.7). Catalysed by UDP-N-acetylglucosamine 1-carboxyvinyltransferase: AVL56_03920.
Step 6: UDP-N-acetyl-3-(1-carboxyvinyl)-D-glucosamine => UDP-N-acetylmuramate. UDP-N-acetylmuramate + NAD+ <=> UDP-N-acetyl-3-(1-carboxyvinyl)-D-glucosamine + NADH + H+ (R03191, EC 1.3.1.98). Catalysed by UDP-N-acetylmuramate dehydrogenase: AVL56_17170. Alternatively: UDP-N-acetylmuramate + NADP+ <=> UDP-N-acetyl-3-(1-carboxyvinyl)-D-glucosamine + NADPH + H+ (R03192, EC 1.3.1.98). Catalysed by UDP-N-acetylmuramate dehydrogenase: AVL56_17170.

CMP-KDO biosynthesis, ribulose-5P => CMP-KDO (module M00063, complete in this genome)
Step 1: D-Ribulose 5-phosphate => D-Arabinose 5-phosphate. D-Arabinose 5-phosphate <=> D-Ribulose 5-phosphate (R01530, EC 5.3.1.13). Catalysed by arabinose-5-phosphate isomerase: AVL56_03880.
Step 2: D-Arabinose 5-phosphate => 3-Deoxy-D-manno-octulosonate 8-phosphate. 3-Deoxy-D-manno-octulosonate 8-phosphate + Orthophosphate <=> Phosphoenolpyruvate + D-Arabinose 5-phosphate + H2O (R03254, EC 2.5.1.55). Catalysed by 2-dehydro-3-deoxyphosphooctonate aldolase (KDO 8-P synthase): AVL56_07830.
Step 3: 3-Deoxy-D-manno-octulosonate 8-phosphate => 3-Deoxy-D-manno-octulosonate. 3-Deoxy-D-manno-octulosonate 8-phosphate + H2O <=> 3-Deoxy-D-manno-octulosonate + Orthophosphate (R03350, EC 3.1.3.45). Catalysed by 3-deoxy-D-manno-octulosonate 8-phosphate phosphatase (KDO 8-P phosphatase): AVL56_03875.
Step 4: 3-Deoxy-D-manno-octulosonate => CMP-3-deoxy-D-manno-octulosonate. CTP + 3-Deoxy-D-manno-octulosonate <=> Diphosphate + CMP-3-deoxy-D-manno-octulosonate (R03351, EC 2.7.7.38). Catalysed by 3-deoxy-manno-octulosonate cytidylyltransferase (CMP-KDO synthetase): AVL56_10840, AVL56_17325.

dTDP-L-Rha biosynthesis, Glc-1P => dTDP-L-Rha (module M00793, complete in this genome)
Step 1: D-Glucose 1-phosphate => dTDP-glucose. dTTP + D-Glucose 1-phosphate <=> Diphosphate + dTDP-glucose (R02328, EC 2.7.7.24). Catalysed by glucose-1-phosphate thymidylyltransferase: AVL56_17255.
Step 2: dTDP-glucose => dTDP-4-oxo-6-deoxy-D-glucose. dTDP-glucose <=> dTDP-4-oxo-6-deoxy-D-glucose + H2O (R06513, EC 4.2.1.46). Catalysed by dTDP-glucose 4,6-dehydratase: AVL56_17240.
Step 3: dTDP-4-oxo-6-deoxy-D-glucose <=> dTDP-4-dehydro-beta-L-rhamnose (R06514, EC 5.1.3.13). Catalysed by dTDP-4-dehydrorhamnose 3,5-epimerase: AVL56_17250.
Step 4: dTDP-4-dehydro-beta-L-rhamnose => dTDP-L-rhamnose. dTDP-L-rhamnose + NADP+ <=> dTDP-4-dehydro-beta-L-rhamnose + NADPH + H+ (R02777, EC 1.1.1.133). Catalysed by dTDP-4-dehydrorhamnose reductase: AVL56_17245.

UDP-Glc biosynthesis, Glc => UDP-Glc (module M00549, complete in this genome)
Step 1: alpha-D-Glucose => alpha-D-Glucose 6-phosphate. ATP + alpha-D-Glucose <=> ADP + alpha-D-Glucose 6-phosphate (R01786, EC 2.7.1.2). Catalysed by glucokinase: glk (AVL56_11975).
Step 2: alpha-D-Glucose 6-phosphate => D-Glucose 1-phosphate. D-Glucose 1-phosphate <=> alpha-D-Glucose 6-phosphate (R00959, EC 5.4.2.2). Catalysed by phosphoglucomutase: AVL56_07760.
Step 3: D-Glucose 1-phosphate => UDP-glucose. UTP + D-Glucose 1-phosphate <=> Diphosphate + UDP-glucose (R00289, EC 2.7.7.9). Catalysed by UTP--glucose-1-phosphate uridylyltransferase: AVL56_04710.

UDP-Gal biosynthesis, Gal => UDP-Gal (module M00554, complete in this genome)
Step 1: alpha-D-Galactose => alpha-D-Galactose 1-phosphate. ATP + alpha-D-Galactose <=> ADP + alpha-D-Galactose 1-phosphate (R01092, EC 2.7.1.6). Catalysed by galactokinase: AVL56_01195.
Step 2: alpha-D-Galactose 1-phosphate => UDP-alpha-D-galactose. UDP-glucose + alpha-D-Galactose 1-phosphate <=> D-Glucose 1-phosphate + UDP-alpha-D-galactose (R00955, EC 2.7.7.12). Catalysed by UDPglucose--hexose-1-phosphate uridylyltransferase: AVL56_01190.

UDP-GlcA/GalA biosynthesis, UDP-Glc => UDP-GlcA => UDP-GalA (module M00999, complete in this genome)
Step 1: UDP-glucose => UDP-glucuronate. UDP-glucose + H2O + 2 NAD+ <=> UDP-glucuronate + 2 NADH + 2 H+ (R00286, EC 1.1.1.22). Catalysed by UDPglucose 6-dehydrogenase: AVL56_17235.
Step 2: UDP-glucuronate <=> UDP-D-galacturonate (R01385, EC 5.1.3.6). Catalysed by UDP-glucuronate 4-epimerase: AVL56_13890.

ADP-LDmanHep biosynthesis, sedoheptulose-7P => ADP-LDmanHep (module M00064, partly present)
Step 1: Sedoheptulose 7-phosphate <=> D-glycero-beta-D-manno-Heptose 7-phosphate (R05645, EC 5.3.1.28). Catalysed by D-sedoheptulose 7-phosphate isomerase: AVL56_15660.
Step 2: D-glycero-beta-D-manno-Heptose 7-phosphate => D-glycero-beta-D-manno-Heptose 1,7-bisphosphate. ATP + D-glycero-beta-D-manno-Heptose 7-phosphate <=> ADP + D-glycero-beta-D-manno-Heptose 1,7-bisphosphate (R05646, EC 2.7.1.167). Catalysed by D-beta-D-heptose 7-phosphate kinase / D-beta-D-heptose 1-phosphate adenosyltransferase: AVL56_14040.
Step 3: D-glycero-beta-D-manno-Heptose 1,7-bisphosphate => D-glycero-beta-D-manno-Heptose 1-phosphate. D-glycero-beta-D-manno-Heptose 1,7-bisphosphate + H2O <=> D-glycero-beta-D-manno-Heptose 1-phosphate + Orthophosphate (R05647, EC 3.1.3.82). Catalysed by D-glycero-D-manno-heptose 1,7-bisphosphate phosphatase: AVL56_10585.
Step 4: D-glycero-beta-D-manno-Heptose 1-phosphate => ADP-D-glycero-beta-D-manno-heptose. ATP + D-glycero-beta-D-manno-Heptose 1-phosphate <=> Diphosphate + ADP-D-glycero-beta-D-manno-heptose (R05644, EC 2.7.7.70). Catalysed by D-beta-D-heptose 7-phosphate kinase / D-beta-D-heptose 1-phosphate adenosyltransferase: AVL56_14040.
Step 5: ADP-D-glycero-beta-D-manno-heptose => ADP-L-glycero-beta-D-manno-heptose. Reaction R05176. No gene is listed for this step.

GDP-D-Rha4N biosynthesis, Fru-6P => GDP-D-Rha4N (module M01006, partly present)
Step 1: D-Fructose 6-phosphate <=> D-Mannose 6-phosphate. Reaction R00772. No gene is listed for this step.
Step 2: D-Mannose 6-phosphate <=> D-Mannose 1-phosphate (R01818, EC 5.4.2.8). Catalysed by phosphomannomutase: AVL56_10790.
Step 3: D-Mannose 1-phosphate => GDP-mannose. GTP + D-Mannose 1-phosphate <=> Diphosphate + GDP-mannose (R00885, EC 2.7.7.13). Catalysed by mannose-1-phosphate guanylyltransferase: cpsB (AVL56_17360).
Step 4: GDP-mannose => GDP-4-dehydro-6-deoxy-D-mannose. GDP-mannose <=> GDP-4-dehydro-6-deoxy-D-mannose + H2O (R00888, EC 4.2.1.47). Catalysed by GDPmannose 4,6-dehydratase: AVL56_10230.
Step 5: GDP-4-dehydro-6-deoxy-D-mannose => GDP-4-amino-4,6-dideoxy-alpha-D-mannose. GDP-4-amino-4,6-dideoxy-alpha-D-mannose + 2-Oxoglutarate <=> GDP-4-dehydro-6-deoxy-D-mannose + L-Glutamate (R10460, EC 2.6.1.102). Catalysed by perosamine synthetase: AVL56_10225.

CMP-Pse5Ac7Ac biosynthesis, UDP-GlcNAc => CMP-Pse5Ac7Ac (module M01007, partly present)
Step 1: UDP-N-acetyl-alpha-D-glucosamine => UDP-2-acetamido-2,6-dideoxy-beta-L-arabino-hexos-4-ulose. UDP-N-acetyl-alpha-D-glucosamine <=> UDP-2-acetamido-2,6-dideoxy-beta-L-arabino-hexos-4-ulose + H2O (R09697, EC 4.2.1.115). Catalysed by UDP-N-acetylglucosamine 4,6-dehydratase: AVL56_10145.
Step 2: UDP-2-acetamido-2,6-dideoxy-beta-L-arabino-hexos-4-ulose => UDP-4-amino-4,6-dideoxy-N-acetyl-beta-L-altrosamine. Reaction R09825. No gene is listed for this step.
Step 3: UDP-4-amino-4,6-dideoxy-N-acetyl-beta-L-altrosamine => UDP-2,4-bis(acetamido)-2,4,6-trideoxy-beta-L-altropyranose. UDP-4-amino-4,6-dideoxy-N-acetyl-beta-L-altrosamine + Acetyl-CoA <=> UDP-2,4-bis(acetamido)-2,4,6-trideoxy-beta-L-altropyranose + CoA (R09842, EC 2.3.1.202). Catalysed by UDP-4-amino-4,6-dideoxy-N-acetyl-beta-L-altrosamine N-acetyltransferase: AVL56_10170.
Step 4: UDP-2,4-bis(acetamido)-2,4,6-trideoxy-beta-L-altropyranose => 2,4-Bis(acetamido)-2,4,6-trideoxy-beta-L-altropyranose. UDP-2,4-bis(acetamido)-2,4,6-trideoxy-beta-L-altropyranose + H2O <=> 2,4-Bis(acetamido)-2,4,6-trideoxy-beta-L-altropyranose + UDP (R09834, EC 3.6.1.57). Catalysed by UDP-2,4-diacetamido-2,4,6-trideoxy-beta-L-altropyranose hydrolase: AVL56_10160.
Step 5: 2,4-Bis(acetamido)-2,4,6-trideoxy-beta-L-altropyranose => Pseudaminic acid. Reaction R09841. No gene is listed for this step.
Step 6: Pseudaminic acid => CMP-pseudaminic acid. Pseudaminic acid + CTP <=> CMP-pseudaminic acid + Diphosphate (R09843, EC 2.7.7.81). Catalysed by pseudaminic acid cytidylyltransferase: AVL56_10155.

GDP-DDmanHep biosynthesis, sedoheptulose-7P => GDP-DDmanHep (module M01028, partly present)
Step 1: Sedoheptulose 7-phosphate <=> D-glycero-alpha-D-manno-Heptose 7-phosphate (R09769, EC 5.3.1.28). Catalysed by D-sedoheptulose 7-phosphate isomerase: AVL56_15660.
Step 2: D-glycero-alpha-D-manno-Heptose 7-phosphate => D-glycero-alpha-D-manno-Heptose 1,7-bisphosphate. Reaction R09770. No gene is listed for this step.
Step 3: D-glycero-alpha-D-manno-Heptose 1,7-bisphosphate => D-glycero-alpha-D-manno-Heptose 1-phosphate. D-glycero-alpha-D-manno-Heptose 1,7-bisphosphate + H2O <=> D-glycero-alpha-D-manno-Heptose 1-phosphate + Orthophosphate (R09771, EC 3.1.3.83). Catalysed by D-glycero-D-manno-heptose 1,7-bisphosphate phosphatase: AVL56_10585.
Step 4: D-glycero-alpha-D-manno-Heptose 1-phosphate => GDP-D-glycero-alpha-D-manno-heptose. Reaction R09772. No gene is listed for this step.

Further reactions
- UDP-N-acetyl-2-amino-2-deoxy-D-glucuronate => UDP-2-acetamido-2-deoxy-alpha-D-ribo-hex-3-uluronate. UDP-N-acetyl-2-amino-2-deoxy-D-glucuronate + NAD+ <=> UDP-2-acetamido-2-deoxy-alpha-D-ribo-hex-3-uluronate + NADH + H+ (R10140, EC 1.1.1.335). Catalysed by UDP-N-acetyl-2-amino-2-deoxyglucuronate dehydrogenase: AVL56_14960.
- 1,6-Anhydro-N-acetyl-beta-muramate => N-Acetylmuramic acid 6-phosphate. ATP + 1,6-Anhydro-N-acetyl-beta-muramate + H2O <=> ADP + N-Acetylmuramic acid 6-phosphate (R12755, EC 2.7.1.170). Catalysed by anhydro-N-acetylmuramic acid kinase: AVL56_15860.
- UDP-glucose <=> UDP-alpha-D-galactose (R00291, EC 5.1.3.2). Catalysed by UDP-glucose 4-epimerase: AVL56_04655.
- D-Glucose 1-phosphate => ADP-glucose. ATP + D-Glucose 1-phosphate <=> Diphosphate + ADP-glucose (R00948, EC 2.7.7.27). Catalysed by glucose-1-phosphate adenylyltransferase: glgC (AVL56_07210), AVL56_14290.
- alpha-D-Glucose 6-phosphate <=> D-Fructose 6-phosphate (R13199, EC 5.3.1.9). Catalysed by glucose-6-phosphate isomerase: AVL56_15510.
- D-Fructose => D-Fructose 6-phosphate. ATP + D-Fructose <=> ADP + D-Fructose 6-phosphate (R00760, EC 2.7.1.4). Catalysed by fructokinase: AVL56_18140.

Modules complete in this genome
- CMP-KDO biosynthesis, ribulose-5P => CMP-KDO (M00063)
- UDP-Glc biosynthesis, Glc => UDP-Glc (M00549)
- UDP-Gal biosynthesis, Gal => UDP-Gal (M00554)
- dTDP-L-Rha biosynthesis, Glc-1P => dTDP-L-Rha (M00793)
- UDP-GlcNAc biosynthesis, prokaryotes, Fru-6P => UDP-GlcNAc (M00909)
- UDP-MurNAc biosynthesis, Fru-6P => UDP-MurNAc (M00995)
- UDP-GlcA/GalA biosynthesis, UDP-Glc => UDP-GlcA => UDP-GalA (M00999)
